Reactions with no subsystem in Homo sapiens (part 1 of 2)
Subsystem of blankName (kaist-sbml/BtaSBML2964), a genome-scale metabolic model of Homo sapiens. It holds 339 reactions and 188 genes.

reaction | equation | compartment | EC | gene rule | PMID
Transport G00008 from r to c | (Glc)3 (GlcNAc)2 (Man)9 (PP-Dol)1 [endoplasmic reticulum] ⇌ (Glc)3 (GlcNAc)2 (Man)9 (PP-Dol)1 [cytosol] | several | - | - | -
MAR13480 | [protein]-L-asparagine + (Glc)3 (GlcNAc)2 (Man)9 (PP-Dol)1 ⇌ dolichyl-diphosphate + Peptide diphthine | cytosol | - | RPN2 or DAD1 or STT3A or OSTC or TUSC3 or RPN1 or STT3B or DDOST or LOC539818 | -
Transport Peptide diphthine from c to e | Peptide diphthine [cytosol] ⇌ Peptide diphthine [extracellular] | several | - | - | -
Transport L-2-amino-3-oxobutanoic acid from m to c | L-2-amino-3-oxobutanoic acid [mitochondria] ⇌ L-2-amino-3-oxobutanoic acid [cytosol] | several | - | - | -
MAR13519 | threonine + NAD+ ⇌ L-2-amino-3-oxobutanoic acid + NADH + H+ | cytosol | - | TDH | -
Transport ROH from c to e | ROH [cytosol] ⇌ ROH [extracellular] | several | - | - | -
Transport 2-Iminobutanoate from c to e | 2-Iminobutanoate [cytosol] ⇌ 2-Iminobutanoate [extracellular] | several | - | - | -
Transport 5-FU from c to e | 5-FU [cytosol] ⇌ 5-FU [extracellular] | several | - | - | -
Transport Palmitoleoyl-CoA from c to e | Palmitoleoyl-CoA [cytosol] ⇌ Palmitoleoyl-CoA [extracellular] | several | - | - | -
Transport 4-Fluoromuconolactone from c to e | 4-Fluoromuconolactone [cytosol] ⇌ 4-Fluoromuconolactone [extracellular] | several | - | - | -
Transport 2,3,5-Trichlorodienelactone from c to e | 2,3,5-Trichlorodienelactone [cytosol] ⇌ 2,3,5-Trichlorodienelactone [extracellular] | several | - | - | -
Transport 2-Iminopropanoate from c to e | 2-Iminopropanoate [cytosol] ⇌ 2-Iminopropanoate [extracellular] | several | - | - | -
Transport 3-O-[N-Acetyl-beta-D-galactosaminyl-(1->3)-N-acetyl-beta-D-glucosaminyl-(1->4)-alpha-D-mannosyl]-L-threonyl-[protein] from c to e | 3-O-[N-Acetyl-beta-D-galactosaminyl-(1->3)-N-acetyl-beta-D-glucosaminyl-(1->4)-alpha-D-mannosyl]-L-threonyl-[protein] [cytosol] ⇌ 3-O-[N-Acetyl-beta-D-galactosaminyl-(1->3)-N-acetyl-beta-D-glucosaminyl-(1->4)-alpha-D-mannosyl]-L-threonyl-[protein] [extracellular] | several | - | - | -
Transport 1,3,7-Trimethyluric acid from c to e | 1,3,7-Trimethyluric acid [cytosol] ⇌ 1,3,7-Trimethyluric acid [extracellular] | several | - | - | -
Transport Hepatotoxins from c to e | Hepatotoxins [cytosol] ⇌ Hepatotoxins [extracellular] | several | - | - | -
Transport Peptide diphthine from c to e | Peptide diphthine [cytosol] ⇌ Peptide diphthine [extracellular] | several | - | - | -
Transport Peptide diphthine from c to e | Peptide diphthine [cytosol] ⇌ Peptide diphthine [extracellular] | several | - | - | -
Transport Peptide diphthine from c to e | Peptide diphthine [cytosol] ⇌ Peptide diphthine [extracellular] | several | - | - | -
Transport Peptide diphthine from c to e | Peptide diphthine [cytosol] ⇌ Peptide diphthine [extracellular] | several | - | - | -
Transport Peptide diphthine from c to e | Peptide diphthine [cytosol] ⇌ Peptide diphthine [extracellular] | several | - | - | -
Transport Peptide diphthine from c to e | Peptide diphthine [cytosol] ⇌ Peptide diphthine [extracellular] | several | - | - | -
Transport Peptide diphthine from c to e | Peptide diphthine [cytosol] ⇌ Peptide diphthine [extracellular] | several | - | - | -
Transport Peptide diphthine from c to e | Peptide diphthine [cytosol] ⇌ Peptide diphthine [extracellular] | several | - | - | -
Transport Peptide diphthine from c to e | Peptide diphthine [cytosol] ⇌ Peptide diphthine [extracellular] | several | - | - | -
Transport Peptide diphthine from c to e | Peptide diphthine [cytosol] ⇌ Peptide diphthine [extracellular] | several | - | - | -
Transport Peptide diphthine from c to e | Peptide diphthine [cytosol] ⇌ Peptide diphthine [extracellular] | several | - | - | -
Transport Peptide diphthine from c to e | Peptide diphthine [cytosol] ⇌ Peptide diphthine [extracellular] | several | - | - | -
Transport Peptide diphthine from c to e | Peptide diphthine [cytosol] ⇌ Peptide diphthine [extracellular] | several | - | - | -
Transport Peptide diphthine from c to e | Peptide diphthine [cytosol] ⇌ Peptide diphthine [extracellular] | several | - | - | -
Transport Peptide diphthine from c to e | Peptide diphthine [cytosol] ⇌ Peptide diphthine [extracellular] | several | - | - | -
Transport Peptide diphthine from c to e | Peptide diphthine [cytosol] ⇌ Peptide diphthine [extracellular] | several | - | - | -
Transport Peptide diphthine from c to e | Peptide diphthine [cytosol] ⇌ Peptide diphthine [extracellular] | several | - | - | -
Transport Peptide diphthine from c to e | Peptide diphthine [cytosol] ⇌ Peptide diphthine [extracellular] | several | - | - | -
Transport Peptide diphthine from c to e | Peptide diphthine [cytosol] ⇌ Peptide diphthine [extracellular] | several | - | - | -
Transport Peptide diphthine from c to e | Peptide diphthine [cytosol] ⇌ Peptide diphthine [extracellular] | several | - | - | -
Transport Peptide diphthine from c to e | Peptide diphthine [cytosol] ⇌ Peptide diphthine [extracellular] | several | - | - | -
Transport Peptide diphthine from c to e | Peptide diphthine [cytosol] ⇌ Peptide diphthine [extracellular] | several | - | - | -
Transport Peptide diphthine from c to e | Peptide diphthine [cytosol] ⇌ Peptide diphthine [extracellular] | several | - | - | -
Transport Peptide diphthine from c to e | Peptide diphthine [cytosol] ⇌ Peptide diphthine [extracellular] | several | - | - | -
Transport Peptide diphthine from c to e | Peptide diphthine [cytosol] ⇌ Peptide diphthine [extracellular] | several | - | - | -
Transport Peptide diphthine from c to e | Peptide diphthine [cytosol] ⇌ Peptide diphthine [extracellular] | several | - | - | -
Transport Peptide diphthine from c to e | Peptide diphthine [cytosol] ⇌ Peptide diphthine [extracellular] | several | - | - | -
Transport Peptide diphthine from c to e | Peptide diphthine [cytosol] ⇌ Peptide diphthine [extracellular] | several | - | - | -
Transport Peptide diphthine from c to e | Peptide diphthine [cytosol] ⇌ Peptide diphthine [extracellular] | several | - | - | -
Transport Peptide diphthine from c to e | Peptide diphthine [cytosol] ⇌ Peptide diphthine [extracellular] | several | - | - | -
Transport Peptide diphthine from c to e | Peptide diphthine [cytosol] ⇌ Peptide diphthine [extracellular] | several | - | - | -
Transport Peptide diphthine from c to e | Peptide diphthine [cytosol] ⇌ Peptide diphthine [extracellular] | several | - | - | -
Transport Peptide diphthine from c to e | Peptide diphthine [cytosol] ⇌ Peptide diphthine [extracellular] | several | - | - | -
Transport Peptide diphthine from c to e | Peptide diphthine [cytosol] ⇌ Peptide diphthine [extracellular] | several | - | - | -
Transport Peptide diphthine from c to e | Peptide diphthine [cytosol] ⇌ Peptide diphthine [extracellular] | several | - | - | -
Transport Peptide diphthine from c to e | Peptide diphthine [cytosol] ⇌ Peptide diphthine [extracellular] | several | - | - | -
Transport Peptide diphthine from c to e | Peptide diphthine [cytosol] ⇌ Peptide diphthine [extracellular] | several | - | - | -
Transport Peptide diphthine from c to e | Peptide diphthine [cytosol] ⇌ Peptide diphthine [extracellular] | several | - | - | -
Transport Peptide diphthine from c to e | Peptide diphthine [cytosol] ⇌ Peptide diphthine [extracellular] | several | - | - | -
Transport Peptide diphthine from c to e | Peptide diphthine [cytosol] ⇌ Peptide diphthine [extracellular] | several | - | - | -
Transport Peptide diphthine from c to e | Peptide diphthine [cytosol] ⇌ Peptide diphthine [extracellular] | several | - | - | -
Transport Peptide diphthine from c to e | Peptide diphthine [cytosol] ⇌ Peptide diphthine [extracellular] | several | - | - | -
Transport Peptide diphthine from c to e | Peptide diphthine [cytosol] ⇌ Peptide diphthine [extracellular] | several | - | - | -
Transport Peptide diphthine from c to e | Peptide diphthine [cytosol] ⇌ Peptide diphthine [extracellular] | several | - | - | -
Transport Peptide diphthine from c to e | Peptide diphthine [cytosol] ⇌ Peptide diphthine [extracellular] | several | - | - | -
Transport Peptide diphthine from c to e | Peptide diphthine [cytosol] ⇌ Peptide diphthine [extracellular] | several | - | - | -
Transport Peptide diphthine from c to e | Peptide diphthine [cytosol] ⇌ Peptide diphthine [extracellular] | several | - | - | -
Transport Peptide diphthine from c to e | Peptide diphthine [cytosol] ⇌ Peptide diphthine [extracellular] | several | - | - | -
Transport Peptide diphthine from c to e | Peptide diphthine [cytosol] ⇌ Peptide diphthine [extracellular] | several | - | - | -
Transport Peptide diphthine from c to e | Peptide diphthine [cytosol] ⇌ Peptide diphthine [extracellular] | several | - | - | -
Transport Peptide diphthine from c to e | Peptide diphthine [cytosol] ⇌ Peptide diphthine [extracellular] | several | - | - | -
Transport Peptide diphthine from c to e | Peptide diphthine [cytosol] ⇌ Peptide diphthine [extracellular] | several | - | - | -
Transport Peptide diphthine from c to e | Peptide diphthine [cytosol] ⇌ Peptide diphthine [extracellular] | several | - | - | -
Transport Peptide diphthine from c to e | Peptide diphthine [cytosol] ⇌ Peptide diphthine [extracellular] | several | - | - | -
Transport Peptide diphthine from c to e | Peptide diphthine [cytosol] ⇌ Peptide diphthine [extracellular] | several | - | - | -
Transport Peptide diphthine from c to e | Peptide diphthine [cytosol] ⇌ Peptide diphthine [extracellular] | several | - | - | -
Transport Peptide diphthine from c to e | Peptide diphthine [cytosol] ⇌ Peptide diphthine [extracellular] | several | - | - | -
Transport Peptide diphthine from c to e | Peptide diphthine [cytosol] ⇌ Peptide diphthine [extracellular] | several | - | - | -
Transport Peptide diphthine from c to e | Peptide diphthine [cytosol] ⇌ Peptide diphthine [extracellular] | several | - | - | -
Transport Peptide diphthine from c to e | Peptide diphthine [cytosol] ⇌ Peptide diphthine [extracellular] | several | - | - | -
Transport Peptide diphthine from c to e | Peptide diphthine [cytosol] ⇌ Peptide diphthine [extracellular] | several | - | - | -
Transport Peptide diphthine from c to e | Peptide diphthine [cytosol] ⇌ Peptide diphthine [extracellular] | several | - | - | -
Transport Peptide diphthine from c to e | Peptide diphthine [cytosol] ⇌ Peptide diphthine [extracellular] | several | - | - | -
Transport Peptide diphthine from c to e | Peptide diphthine [cytosol] ⇌ Peptide diphthine [extracellular] | several | - | - | -
Transport Peptide diphthine from c to e | Peptide diphthine [cytosol] ⇌ Peptide diphthine [extracellular] | several | - | - | -
Transport Peptide diphthine from c to e | Peptide diphthine [cytosol] ⇌ Peptide diphthine [extracellular] | several | - | - | -
MAR13443 | propane-1,2-diol + NADP+ ⇌ lactaldehyde + NADPH + H+ | cytosol | - | AKR1B1 or AKR1B10 | -
MAR13593 | lactaldehyde + NAD+ ⇌ methylglyoxal + NADH + H+ | cytosol | - | AKR1B1 or AKR1B10 | -
MAR13444 | acyl-CoA pool + 1-acylglycerol-VLDL pool ⇌ CoA + 1,2-diacylglycerol-LD-TAG pool | cytosol | - | MOGAT1 or MOGAT2 | -
MAR13509 | 1-phosphatidyl-1D-myo-inositol-4-phosphate + H2O ⇌ 1D-myo-inositol-1,4-bisphosphate + 1,2-diacylglycerol-LD-TAG pool | cytosol | - | PLCZ1 or PLCD4 or PLCD1 or PLCB4 or PLCB2 or PLCB3 or PLCD3 | -
MAR13512 | PI pool + H2O ⇌ inositol-1-phosphate + 1,2-diacylglycerol-LD-TAG pool | cytosol | - | PLCZ1 or PLCD4 or PLCD1 or PLCB4 or PLCB2 or PLCB3 or PLCD3 | -
MAR13531 | Peptide diphthine + 1-acylglycerol-VLDL pool ⇌ CoA + 1,2-diacylglycerol-LD-TAG pool | cytosol | - | MOGAT1 or MOGAT2 | -
MAR13445 | 3 ATP ⇌ Peptide diphthine + 2 PPi | cytosol | - | OAS2 or OAS1Z or OAS1Y | -
Transport Peptide diphthine from c to e | Peptide diphthine [cytosol] ⇌ Peptide diphthine [extracellular] | several | - | - | -
MAR13447 | CoA + H2O ⇌ phosphopantetheine + PAP | cytosol | - | NUDT7 | -
MAR13543 | PAPS + Peptide diphthine ⇌ PAP + Heparosan-N-sulfate D-glucuronate | cytosol | - | NDST3 or NDST1 or NDST4 | -
Transport Heparosan-N-sulfate D-glucuronate from c to e | Heparosan-N-sulfate D-glucuronate [cytosol] ⇌ Heparosan-N-sulfate D-glucuronate [extracellular] | several | - | - | -
MAR13448 | UDP-glucuronate + ROH ⇌ UDP + Peptide diphthine | cytosol | - | UGT2B10 or MGC152010 or UGT2A1 or UGT1A1 or LOC781988 | -
Transport Peptide diphthine from c to e | Peptide diphthine [cytosol] ⇌ Peptide diphthine [extracellular] | several | - | - | -
MAR13449 | Peptide diphthine + H2O ⇌ Peptide diphthine | cytosol | - | CMBL | -
Transport Peptide diphthine from c to e | Peptide diphthine [cytosol] ⇌ Peptide diphthine [extracellular] | several | - | - | -
MAR13450 | Peptide diphthine + NADH + H+ ⇌ galactitol + NAD+ | cytosol | - | AKR1B1 or AKR1B10 | -
MAR13560 | Peptide diphthine + NADPH + H+ ⇌ galactitol + NADP+ | cytosol | - | AKR1B1 or AKR1B10 | -
MAR13451 | Peptide diphthine (MAM10186c) + Peptide diphthine (MAM10071c) ⇌ Peptide diphthine (MAM10165c) + Peptide diphthine (MAM10192c) | cytosol | - | BCAT2 or BCAT1 | -
Transport Peptide diphthine from c to e | Peptide diphthine [cytosol] ⇌ Peptide diphthine [extracellular] | several | - | - | -
Transport Peptide diphthine from c to e | Peptide diphthine [cytosol] ⇌ Peptide diphthine [extracellular] | several | - | - | -
MAR13534 | Peptide diphthine (MAM10170c) + Peptide diphthine (MAM10071c) ⇌ Peptide diphthine (MAM10134c) + Peptide diphthine (MAM10192c) | cytosol | - | BCAT2 or BCAT1 | -
Transport Peptide diphthine from c to e | Peptide diphthine [cytosol] ⇌ Peptide diphthine [extracellular] | several | - | - | -
MAR13452 | ATP + 3-O-[N-Acetyl-beta-D-galactosaminyl-(1->3)-N-acetyl-beta-D-glucosaminyl-(1->4)-alpha-D-mannosyl]-L-threonyl-[protein] ⇌ ADP + 3-O-[N-Acetyl-beta-D-galactosaminyl-(1->3)-N-acetyl-beta-D-glucosaminyl-(1->4)-alpha-D-(6-phospho)mannosyl]-L-threonyl-[protein] | cytosol | - | POMK | -
Transport 3-O-[N-Acetyl-beta-D-galactosaminyl-(1->3)-N-acetyl-beta-D-glucosaminyl-(1->4)-alpha-D-(6-phospho)mannosyl]-L-threonyl-[protein] from c to e | 3-O-[N-Acetyl-beta-D-galactosaminyl-(1->3)-N-acetyl-beta-D-glucosaminyl-(1->4)-alpha-D-(6-phospho)mannosyl]-L-threonyl-[protein] [cytosol] ⇌ 3-O-[N-Acetyl-beta-D-galactosaminyl-(1->3)-N-acetyl-beta-D-glucosaminyl-(1->4)-alpha-D-(6-phospho)mannosyl]-L-threonyl-[protein] [extracellular] | several | - | - | -
MAR13453 | L-gulono-1,4-lactone + O2 ⇌ ascorbate + H2O2 | cytosol | - | GULOP [GULO] | -
MAR13455 | Peptide diphthine + H2O ⇌ Peptide diphthine | cytosol | - | CMBL | -
Transport Peptide diphthine from c to e | Peptide diphthine [cytosol] ⇌ Peptide diphthine [extracellular] | several | - | - | -
MAR13478 | Peptide diphthine + H2O ⇌ Peptide diphthine + Peptide diphthine | cytosol | - | CMBL | -
MAR13514 | Peptide diphthine + H2O ⇌ Peptide diphthine | cytosol | - | CMBL | -
MAR13601 | 4-Fluoromuconolactone + H2O ⇌ Peptide diphthine + Peptide diphthine | cytosol | - | CMBL | -
Transport Peptide diphthine from c to e | Peptide diphthine [cytosol] ⇌ Peptide diphthine [extracellular] | several | - | - | -
MAR13456 | 1,3-diaminopropane + O2 + H2O ⇌ 3-amino-propanal + NH4+ + H2O2 | cytosol | - | SAO | -
MAR13458 | 5alpha-Pregnan-20alpha-ol-3-one + NADPH + H+ ⇌ Peptide diphthine + NADP+ | cytosol | - | AKR1C3 or AKR1C4 or LOC527068 | -
Transport Peptide diphthine from c to e | Peptide diphthine [cytosol] ⇌ Peptide diphthine [extracellular] | several | - | - | -
MAR13459 | se-methyl-L-selenocysteine + 4-methylthio-2-oxobutanoic acid ⇌ Peptide diphthine + methionine | cytosol | - | KYAT3 or KYAT1 | -
MAR13573 | Peptide diphthine + Peptide diphthine + 2 SAM ⇌ Peptide diphthine + SAH + methionine + 5-deoxyadenosine | cytosol | - | CDKAL1 | -
Transport Peptide diphthine from c to e | Peptide diphthine [cytosol] ⇌ Peptide diphthine [extracellular] | several | - | - | -
Transport Peptide diphthine from c to e | Peptide diphthine [cytosol] ⇌ Peptide diphthine [extracellular] | several | - | - | -
MAR13460 | dTTP + H2O ⇌ dTMP + PPi | cytosol | - | ASMTL or ENPP3 | -
MAR13461 | Peptide diphthine + NADP+ ⇌ Peptide diphthine + NADPH + H+ | cytosol | - | PTGR1 or PTGR2 or PTGR3 | -
Transport Peptide diphthine from c to e | Peptide diphthine [cytosol] ⇌ Peptide diphthine [extracellular] | several | - | - | -
MAR13602 | Peptide diphthine + NAD+ ⇌ Peptide diphthine + NADH + H+ | cytosol | - | PTGR1 or PTGR2 or PTGR3 | -
MAR13462 | Peptide diphthine + NADPH + H+ ⇌ 21-hydroxyallopregnanolone + NADP+ | cytosol | - | AKR1C3 or AKR1C4 or LOC527068 | -
MAR13463 | Peptide diphthine + H2O ⇌ fumarate + pyruvate | cytosol | - | FAHD1 | -
MAR13522 | Peptide diphthine + H2O ⇌ thiol + NH4+ + pyruvate | cytosol | - | KYAT3 or KYAT1 | -
MAR13538 | 2-Iminopropanoate + H2O ⇌ pyruvate + NH4+ | cytosol | - | RIDA | -
MAR13559 | selenocystathionine + H2O ⇌ selenohomocysteine + NH4+ + pyruvate | cytosol | - | KYAT3 or KYAT1 | -
MAR13598 | L-cystathionine + H2O ⇌ homocysteine + NH4+ + pyruvate | cytosol | - | KYAT3 or KYAT1 | -
MAR13464 | Peptide diphthine + H2O ⇌ Peptide diphthine + acetate | cytosol | - | NDST3 or NDST1 or NDST4 | -
Transport Peptide diphthine from c to e | Peptide diphthine [cytosol] ⇌ Peptide diphthine [extracellular] | several | - | - | -
MAR13465 | Peptide diphthine + sn-glycerol-3-phosphate ⇌ 1-acylglycerol-3P pool + [ACP] | cytosol | - | GPAM or GPAT4 or GPAT3 or GPAT2 | -
MAR13466 | 2,3,5-Trichlorodienelactone + H2O ⇌ Peptide diphthine | cytosol | - | CMBL | -
Transport Peptide diphthine from c to e | Peptide diphthine [cytosol] ⇌ Peptide diphthine [extracellular] | several | - | - | -
MAR13467 | tetrahydrobiopterin + NADP+ ⇌ Peptide diphthine + NADPH + H+ | cytosol | - | AKR1B1 or AKR1B10 | -
Transport Peptide diphthine from c to e | Peptide diphthine [cytosol] ⇌ Peptide diphthine [extracellular] | several | - | - | -
MAR13511 | Peptide diphthine + NADP+ ⇌ 6-pyruvoyltetrahydropterin + NADPH + H+ | cytosol | - | AKR1C3 or SPR or AKR1C4 or LOC527068 | -
MAR13468 | Peptide diphthine + O2 + H2O ⇌ H2S + formaldehyde + H2O2 | cytosol | - | SELENBP1 | -
MAR13544 | H2S + GSH + Peptide diphthine ⇌ Peptide diphthine + Peptide diphthine | cytosol | - | SQOR | -
Transport Peptide diphthine from c to e | Peptide diphthine [cytosol] ⇌ Peptide diphthine [extracellular] | several | - | - | -
Transport Peptide diphthine from c to e | Peptide diphthine [cytosol] ⇌ Peptide diphthine [extracellular] | several | - | - | -
MAR13557 | Peptide diphthine + O2 + H2O ⇌ GSH + sulfite | cytosol | - | ETHE1 | -
MAR13446 | Peptide diphthine + GSH ⇌ Halide + Peptide diphthine | cytosol | - | MGST1 or GSTA4 or MGST3 or GSTT1 or GSTM3 or GSTO1 or GSTT2 or LANCL1 or MGST2 or GSTA3 or GSTA1 or GSTK1 or GSTM1 or GSTA5 or LOC615514 | -
Transport Halide from c to e | Halide [cytosol] ⇌ Halide [extracellular] | several | - | - | -
Transport Peptide diphthine from c to e | Peptide diphthine [cytosol] ⇌ Peptide diphthine [extracellular] | several | - | - | -
MAR13599 | Hepatotoxins + GSH ⇌ Peptide diphthine | cytosol | - | MGST1 or GSTA4 or MGST3 or GSTT1 or GSTM3 or GSTO1 or GSTT2 or MGST2 or GSTA3 or GSTA1 or GSTM1 or GSTA5 or LOC615514 | -
MAR13475 | Peptide diphthine + GSSG ⇌ Peptide diphthine + 2 GSH | cytosol | - | TXNDC12 | -
MAR13530 | Peptide diphthine + GSH ⇌ Peptide diphthine + H2O | cytosol | - | MGST1 or GSTA4 or MGST3 or GSTT1 or GSTM3 or GSTO1 or GSTT2 or MGST2 or GSTA3 or GSTA1 or GSTK1 or GSTM1 or GSTA5 or LOC615514 | -
Transport Peptide diphthine from c to e | Peptide diphthine [cytosol] ⇌ Peptide diphthine [extracellular] | several | - | - | -
MAR13567 | GSH ⇌ cys-gly + 5-oxoproline | cytosol | - | CHAC2 or CHAC1 | -
MAR13528 | Peptide diphthine + H2O ⇌ AKG + cys-gly | cytosol | - | NIT1 | -
MAR13565 | isoleucine + AKG ⇌ Peptide diphthine + glutamate | cytosol | - | BCAT2 or BCAT1 | -
MAR13454 | L-glutaminyl-tRNA(gln) + glutamate + Pi + ADP ⇌ L-Glutamyl-tRNA(Gln) + glutamine + ATP + H2O | cytosol | - | QRSL1 or GATB or GATC | -
MAR13600 | L-asparaginyl-tRNA(asn) + glutamate + Pi + ADP ⇌ Peptide diphthine + glutamine + ATP + H2O | cytosol | - | QRSL1 or GATB or GATC | -
Transport Peptide diphthine from c to e | Peptide diphthine [cytosol] ⇌ Peptide diphthine [extracellular] | several | - | - | -
Transport L-Glutamyl-tRNA(Gln) from c to e | L-Glutamyl-tRNA(Gln) [cytosol] ⇌ L-Glutamyl-tRNA(Gln) [extracellular] | several | - | - | -
MAR13527 | Peptide diphthine + H2O ⇌ N-acetyl-L-aspartate + glutamate | cytosol | - | FOLH1B | -
MAR13542 | ATP + N-acetyl-L-aspartate + glutamate ⇌ ADP + Pi + Peptide diphthine | cytosol | - | RIMKLB | -
Transport Peptide diphthine from c to e | Peptide diphthine [cytosol] ⇌ Peptide diphthine [extracellular] | several | - | - | -
MAR13590 | Peptide diphthine + H2O ⇌ Peptide diphthine + glutamate | cytosol | - | FOLH1B | -
MAR13549 | ATP + citrate + glutamate ⇌ ADP + Pi + Peptide diphthine | cytosol | - | RIMKLB | -
Transport Peptide diphthine from c to e | Peptide diphthine [cytosol] ⇌ Peptide diphthine [extracellular] | several | - | - | -
MAR13579 | kynurenine + AKG ⇌ 4-(2-aminophenyl)-2,4-dioxobutanoate + glutamate | cytosol | - | AADAT or KYAT3 or KYAT1 | -
MAR13589 | (S)-2-aminobutanoate + AKG ⇌ 2-oxobutyrate + glutamate | cytosol | - | BCAT2 or BCAT1 | -
MAR13470 | 2-Iminobutanoate + H2O ⇌ 2-oxobutyrate + NH4+ | cytosol | - | RIDA | -
Transport Peptide diphthine from c to e | Peptide diphthine [cytosol] ⇌ Peptide diphthine [extracellular] | several | - | - | -
MAR13603 | (1S,2R)-naphthalene 1,2-oxide + GSH ⇌ Peptide diphthine | cytosol | - | MGST1 or GSTA4 or MGST3 or GSTT1 or GSTM3 or GSTO1 or GSTT2 or MGST2 or GSTA3 or GSTA1 or GSTK1 or GSTM1 or GSTA5 or LOC615514 | -
Transport Peptide diphthine from c to e | Peptide diphthine [cytosol] ⇌ Peptide diphthine [extracellular] | several | - | - | -
Transport Peptide diphthine from c to e | Peptide diphthine [cytosol] ⇌ Peptide diphthine [extracellular] | several | - | - | -